Phenylalanine, tyrosine and tryptophan biosynthesis in Enterococcus faecalis 62
Subsystem of 936153.3 (emmamglass/PATHGENN), a genome-scale metabolic model of Enterococcus faecalis 62. It holds 14 reactions and 20 genes.
The model file names no subsystems; reactions are grouped by the subsystem or pathway that their identifiers have in BiGG, VMH, KEGG or MetaCyc, so a group may be only a fragment of its pathway.
The model names genes by KEGG entries, such as ddn:DND132_2219. These are probably homologs, not this organism's own genes.

- Pretyrosine + H+ → L-Phenylalanine + H2O + CO2 in the cytosol. L-Arogenate hydro-lyase (decarboxylating) (EC 4.2.1.51, 4.2.1.91), encoded by ddn:DND132_2219 or pfz:AV641_12280 or efl:EF62_1948 or bfd:NCTC4823_02427 or fva:FV113G1_16900.
- Shikimate + NADP ⇌ NADPH + H+ + 3-Dehydroshikimate in the cytosol. Shikimate 5-Dehydrogenase (EC 1.1.1.25, 1.1.1.282), encoded by efl:EF62_1941 or ptp:RCA23_c30470 or fpla:A4U99_01790.
- 5-Dehydroquinate ⇌ 3-Dehydroshikimate + H2O in the cytosol. 3-DEHYDROQUINATE-DEHYDRATASE-RXN (EC 4.2.1.10), encoded by efa:EF1731.
- ATP + Shikimate ⇌ ADP + H+ + 3-phosphoshikimate in the cytosol. ATP:shikimate 3-phosphotransferase (EC 2.7.1.71), encoded by efl:EF62_1947.
- Phosphoenolpyruvate + 3-phosphoshikimate → 5-O--1-Carboxyvinyl-3-phosphoshikimate + Phosphate in the cytosol. 3-Phosphoshikimate 1-Carboxyvinyltransferase (EC 2.5.1.19), encoded by een:BBD30_05545 or efl:EF62_1946.
- 5-O--1-Carboxyvinyl-3-phosphoshikimate → Phosphate + Chorismate in the cytosol. Chorismate Synthase (EC 4.2.3.5), encoded by efa:EF1564.
- L-Glutamine + Chorismate → Pyruvate + L-Glutamate + Anthranilate + H+ in the cytosol. ANS (EC 4.1.3.27), encoded by sen:SACE_5354.
- PRPP + Anthranilate → N-5-phosphoribosyl-anthranilate + PPi + H+ in the cytosol. ANPRT (EC 2.4.2.18), encoded by daa:AKL17_1428.
- NH3 + Chorismate → H2O + Pyruvate + H+ + Anthranilate in the cytosol. Chorismate Pyruvate-Lyase (Amino-Accepting; Anthranilate-Forming) (EC 4.1.3.27), encoded by sen:SACE_5354.
- Oxaloacetate + Pretyrosine ⇌ L-Aspartate + Prephenate in the cytosol. L-arogenate:2-oxoglutarate aminotransferase (EC 2.6.1.57, 2.6.1.78), encoded by mdv:C5Q96_00430.
- Prephenate + H+ → Phenylpyruvate + H2O + CO2 in the cytosol. Prephenate Dehydratase (EC 4.2.1.51, 4.2.1.91), encoded by ddn:DND132_2219 or pfz:AV641_12280 or efl:EF62_1948 or bfd:NCTC4823_02427 or fva:FV113G1_16900.
- NAD + Prephenate → NADH + CO2 + p-hydroxyphenylpyruvate in the cytosol. Prephenate Dehydrogenase (EC 1.3.1.12), encoded by efl:EF62_1945.
- H2O + Phosphoenolpyruvate + D-Erythrose4-phosphate → Phosphate + DAHP in the cytosol. Dahpsyn-Rxn.N (EC 2.5.1.54, 4.1.2.15), encoded by efa:EF1562.
- DAHP → 5-Dehydroquinate + Phosphate in the cytosol. 3-Dehydroquinate-Synthase-Rxn.D (EC 4.2.3.4), encoded by cml:BN424_1542 or efl:EF62_1943.

Genes: sen:SACE_5354, ddn:DND132_2219, pfz:AV641_12280, efl:EF62_1948, bfd:NCTC4823_02427, fva:FV113G1_16900, een:BBD30_05545, efl:EF62_1946, cml:BN424_1542, efl:EF62_1943, efa:EF1731, efl:EF62_1941, ptp:RCA23_c30470, fpla:A4U99_01790, daa:AKL17_1428, efa:EF1564, efl:EF62_1947, efl:EF62_1945, mdv:C5Q96_00430, efa:EF1562